athaliana_plastidial_thylakoid_052324 (samseaver/omic_amn_mm): Fatty acid biosynthesis
Organism: Arabidopsis thaliana
22 reactions and 15 genes.
The model file names no subsystems; reactions are grouped by the subsystem or pathway that their identifiers have in BiGG, VMH, KEGG or MetaCyc, so a group may be only a fragment of its pathway.

reaction | equation | compartment | EC | gene rule | PMID
rxn00533_d0: Acetyl-CoA:carbon-dioxide ligase (ADP-forming) | ATP + Acetyl-CoA + H2CO3 => Malonyl-CoA + ADP + Phosphate + H+ | d0 | 6.4.1.2 | (ACC2 and ACC2 and ACC2) or (CAC3 and accD and (BCCP2 or CAC1) and CAC2) | -
rxn05465_d0: malonyl-ACP:[acyl-carrier-protein] transferase | H+ + Malonyl-CoA + ACP <=> CoA + Malonyl-acyl-carrierprotein- | d0 | 2.3.1.39, 2.3.1.85, 2.3.1.86 | EMB3147 | -
rxn05343_d0: Octanoyl-[acyl-carrier protein]:malonyl-[acyl-carrier-protein] | Malonyl-acyl-carrierprotein- + Octanoyl-ACP <=> ACP + CO2 + 3-oxodecanoyl-acp | d0 | 2.3.1.179, 2.3.1.180, 2.3.1.41 | KASI | -
rxn05338_d0: (3R)-3-Hydroxydecanoyl-[acyl-carrier-protein]:NADP+ oxidoreductase | (R)-3-Hydroxydecanoyl-[acyl-carrier protein] + NADP <=> 3-oxodecanoyl-acp + NADPH + H+ | d0 | 1.1.1.100, 2.3.1.85, 2.3.1.86 | AT1G24360 | -
rxn05345_d0: dodecanoyl-[acyl-carrier-protein]:malonyl-[acyl-carrier-protein] | Dodecanoyl-ACP + Malonyl-acyl-carrierprotein- <=> CO2 + 3-oxotetradecanoyl-acp + ACP | d0 | 2.3.1.179, 2.3.1.180, 2.3.1.41 | KASI | -
rxn05342_d0: (3R)-3-Hydroxytetradecanoyl-[acyl-carrier-protein]:NADP+ | NADP + HMA <=> 3-oxotetradecanoyl-acp + NADPH | d0 | 1.1.1.100, 2.3.1.85, 2.3.1.86 | AT1G24360 | -
rxn05346_d0: butyryl-[acyl-carrier protein]:malonyl-[acyl-carrier-protein] | Butyryl-ACP + Malonyl-acyl-carrierprotein- <=> CO2 + 3-Oxohexanoyl-[acp] + ACP | d0 | 2.3.1.179, 2.3.1.180, 2.3.1.41 | KASI | -
rxn05337_d0: (3R)-3-Hydroxyhexanoyl-[acyl-carrier-protein]:NADP+ oxidoreductase | NADP + D-3-Hydroxyhexanoyl-[acp] <=> 3-Oxohexanoyl-[acp] + NADPH | d0 | 1.1.1.100, 2.3.1.85, 2.3.1.86 | AT1G24360 | -
rxn05348_d0: Decanoyl-[acyl-carrier protein]:malonyl-[acyl-carrier-protein] | Decanoyl-ACP + Malonyl-acyl-carrierprotein- <=> CO2 + 3-oxododecanoyl-acp + ACP | d0 | 2.3.1.179, 2.3.1.180, 2.3.1.41 | KASI | -
rxn05340_d0: (3R)-3-Hydroxydodecanoyl-[acyl-carrier-protein]:NADP+ oxidoreductase | NADP + D-3-Hydroxydodecanoyl-[acp] <=> 3-oxododecanoyl-acp + NADPH | d0 | 1.1.1.100, 2.3.1.85, 2.3.1.86 | AT1G24360 | -
rxn05350_d0: hexanoyl-[acyl-carrier protein]:malonyl-[acyl-carrier-protein] | H+ + Hexanoyl-ACP + Malonyl-acyl-carrierprotein- <=> 3-oxooctanoyl-acp + CO2 + ACP | d0 | 2.3.1.179, 2.3.1.180, 2.3.1.41 | KASI | -
rxn06556_d0: Dodecanoyl-[acyl-carrier-protein] hydrolase | H2O + Dodecanoyl-ACP <=> ddca + H+ + ACP | d0 | 3.1.2.14, 3.1.2.21 | - | -
rxn11700_d0: rxn11700 | H2O + Stearoyl-[acyl-carrier protein] <=> H+ + ocdca + ACP | d0 | 3.1.2.14 | FATB | -
rxn08766_d0: beta-ketoacyl-ACP synthase (2) | Acetyl-CoA + Malonyl-acyl-carrierprotein- <=> Acetoacetyl-ACP + CoA + CO2 | d0 | 2.3.1.180 | KAS III | -
rxn00947_d0: Palmitate:CoA ligase (AMP-forming) | Palmitate + ATP + CoA => Palmitoyl-CoA + PPi + AMP + H+ | d0 | 6.2.1.3 | LACS9 | -
rxn05324_d0: Dodecanoyl-[acyl-carrier protein]:malonyl-CoA | Dodecanoyl-ACP + NAD <=> (2E)-Dodecenoyl-[acp] + NADH + 2 H+ | d0 | 1.3.1.9, 2.3.1.86 | MOD1 | -
rxn05331_d0: (3R)-3-Hydroxybutanoyl-[acyl-carrier-protein] hydro-lyase | D-3-Hydroxydodecanoyl-[acp] <=> H2O + (2E)-Dodecenoyl-[acp] | d0 | 2.3.1.85, 2.3.1.86, 4.2.1.58 | AT2G22230 or AT5G10160 | -
rxn05325_d0: Octanoyl-[acyl-carrier protein]:malonyl-CoA | Octanoyl-ACP + NAD <=> (2E)-Octenoyl-[acp] + NADH + H+ | d0 | 1.3.1.9, 2.3.1.86 | MOD1 | -
rxn05326_d0: Hexanoyl-[acyl-carrier protein]:malonyl-CoA | Hexanoyl-ACP + NAD <=> (2E)-Hexenoyl-[acp] + NADH + H+ | d0 | 1.3.1.9, 2.3.1.86 | MOD1 | -
rxn05330_d0: (3R)-3-Hydroxybutanoyl-[acyl-carrier-protein] hydro-lyase | D-3-Hydroxyhexanoyl-[acp] <=> H2O + (2E)-Hexenoyl-[acp] | d0 | 2.3.1.85, 2.3.1.86, 4.2.1.58 | AT2G22230 or AT5G10160 | -
rxn05335_d0: (3R)-3-Hydroxypalmitoyl-[acyl-carrier-protein] hydro-lyase | HMA <=> (2E)-Tetradecenoyl-[acp] + H2O | d0 | 2.3.1.85, 2.3.1.86, 4.2.1.59 | AT2G22230 or AT5G10160 | -
rxn07579_d0: rxn07579 | (2E)-Octadecenoyl-[acp] + NADH + H+ <=> Stearoyl-[acyl-carrier protein] + NAD | d0 | 1.3.1.-, 1.3.1.9 | MOD1 | -

Genes: ACC2, CAC3, accD, BCCP2, CAC1, CAC2, LACS9, MOD1, AT2G22230, AT5G10160, AT1G24360, KASI, EMB3147, KAS III, FATB